A KEGG organism pathway
Organism: Leishmania sp. Ghana 2012 LV757 (Eukaryotes > Protists > Euglenozoa > Kinetoplasts)
Derived from the reference map by orthology, which does not show that the pathway is active here.

## Genes
  GH5_03058 (94178550): ubiquitin-conjugating enzyme E2 R [K02207; EC 2.3.2.23]
  GH5_00069 (94175724): ubiquitin-small subunit ribosomal protein S27Ae [K02977]
  GH5_05650 (94181008): ubiquitin-small subunit ribosomal protein S27Ae [K02977]
  GH5_06682 (94181974): S-phase kinase-associated protein 1 [K03094]
  GH5_01090 (94176708): ubiquitin-activating enzyme E1 [K03178; EC 6.2.1.45]
  GH5_05387 (94180762): ubiquitin-activating enzyme E1 [K03178; EC 6.2.1.45]
  GH5_02755 (94178257): anaphase-promoting complex subunit 1 [K03348]
  GH5_01166 (94176779): anaphase-promoting complex subunit 2 [K03349]
  GH5_02629 (94178136): anaphase-promoting complex subunit 6 [K03353]
  GH5_08351 (94183555): anaphase-promoting complex subunit 8 [K03355]
  GH5_07661 (94182893): anaphase-promoting complex subunit 10 [K03357]
  GH5_01252 (94176859): anaphase-promoting complex subunit 11 [K03358]
  GH5_06152 (94181484): anaphase-promoting complex subunit 11 [K03358]
  GH5_04921 (94180333): E3 ubiquitin-protein ligase RBX1 [K03868; EC 2.3.2.32]
  GH5_05677 (94181034): E3 ubiquitin-protein ligase RBX1 [K03868; EC 2.3.2.32]
  GH5_01842 (94177397): ubiquitin-conjugating enzyme E2 J2 [K04554; EC 2.3.2.23]
  GH5_04975 (94180386): ubiquitin-conjugating enzyme E2 C [K06688; EC 2.3.2.23]
  GH5_00900 (94176526): ubiquitin-conjugating enzyme E2 D [K06689; EC 2.3.2.23]
  GH5_00387 (94176033): ubiquitin B/C [K08770]
  GH5_03443 (94178929): ubiquitin-conjugating enzyme E2 B [K10574; EC 2.3.2.23]
  GH5_03029 (94178523): ubiquitin-conjugating enzyme E2 H [K10576; EC 2.3.2.23]
  GH5_08424 (94183625): ubiquitin-conjugating enzyme E2 I [K10577]
  GH5_04932 (94180344): ubiquitin-conjugating enzyme E2 M [K10579; EC 2.3.2.34]
  GH5_07692 (94182920): ubiquitin-conjugating enzyme E2 N [K10580; EC 2.3.2.23]
  GH5_02496 (94178006): ubiquitin-conjugating enzyme E2 S [K10583; EC 2.3.2.23]
  GH5_01024 (94176644): E3 ubiquitin-protein ligase TRIP12 [K10590; EC 2.3.2.26]
  GH5_03072 (94178564): E3 ubiquitin-protein ligase TRIP12 [K10590; EC 2.3.2.26]
  GH5_04736 (94180158): pre-mRNA-processing factor 19 [K10599; EC 2.3.2.27]
  GH5_06410 (94181720): E3 ubiquitin-protein ligase synoviolin [K10601; EC 2.3.2.27]
  GH5_03897 (94179354): ubiquitin-like 1-activating enzyme E1 A [K10684; EC 6.2.1.45]
  GH5_07522 (94182768): ubiquitin-like 1-activating enzyme E1 B [K10685; EC 6.2.1.45]

The pathway described above: Ubiquitin mediated proteolysis - Leishmania sp. Ghana 2012 LV757
KEGG pathway leis04120
Class: Genetic Information Processing > Folding, sorting and degradation

Protein ubiquitination plays an important role in eukaryotic cellular processes. It mainly functions as a signal for 26S proteasome dependent protein degradation. The addition of ubiquitin to proteins being degraded is performed by a reaction cascade consisting of three enzymes, named E1 (ubiquitin activating enzyme), E2 (ubiquitin conjugating enzyme), and E3 (ubiquitin ligase). Each E3 has specificity to its substrate, or proteins to be targeted by ubiquitination. Many E3s are discovered in eukaryotes and they are classified into four types: HECT type, U-box type, single RING-finger type, and multi-subunit RING-finger type. Multi-subunit RING-finger E3s are exemplified by cullin-Rbx E3s and APC/C. They consist of a RING-finger-containing subunit (RBX1 or RBX2) that functions to bind E2s, a scaffold-like cullin molecule, adaptor proteins, and a target recognizing subunit that binds substrates.
